# Teichoic acid biosynthesis - Serratia sp. B1
KEGG pathway serb00552
Organism: Serratia sp. B1 (Prokaryotes > Bacteria > Enterobacteria > Serratia)
Projected from a reference pathway through KEGG orthologs, so not all of it need apply to this organism.
Only part of this genome's gene assignments is listed here.
Class: Metabolism > Glycan biosynthesis and metabolism

## Reactions
  di-trans,poly-cis-Undecaprenyl diphosphate => di-trans,poly-cis-Undecaprenyl phosphate. di-trans,poly-cis-Undecaprenyl diphosphate + H2O <=> di-trans,poly-cis-Undecaprenyl phosphate + Orthophosphate (R05627, EC 3.6.1.27). Catalysed by undecaprenyl-diphosphatase: bacA (QEP77_01210); undecaprenyl-diphosphatase: ybjG (QEP77_14250).
  UDP-N-acetyl-D-glucosamine + di-trans,poly-cis-Undecaprenyl phosphate => N-Acetyl-alpha-D-glucosaminyl-diphospho-ditrans,octacis-undecaprenol. UDP-N-acetyl-D-glucosamine + di-trans,poly-cis-Undecaprenyl phosphate <=> N-Acetyl-alpha-D-glucosaminyl-diphospho-ditrans,octacis-undecaprenol + UMP (R12859, EC 2.7.8.33). Catalysed by UDP-GlcNAc:undecaprenyl-phosphate/decaprenyl-phosphate GlcNAc-1-phosphate transferase: wecA (QEP77_08120), wecA (QEP77_22395).
